Prevotella corporis MJR7716 (ModelSEED/AGORA2_models): Methionine and cysteine metabolism
Organism: Prevotella corporis
3 reactions and 3 genes.
The model file names no subsystems; reactions are grouped by the subsystem or pathway that their identifiers have in BiGG, VMH, KEGG or MetaCyc, so a group may be only a fragment of its pathway.

reaction | equation | compartment | EC | gene rule | PMID
S-adenosylhomocysteine nucleosidase reversible | S-Adenosyl-L-homocysteine + H2O <-> Adenine + S-Ribosyl-L-homocysteine | cytoplasm | 3.2.2.9 | Prevotella_corporis_MJR7716__.RAST.CDS.86 and Prevotella_corporis_MJR7716__.RAST.CDS.86 | -
L-methionine-S-oxide reductase, reversible | L-Methionine Sulfoxide + Reduced thioredoxin <-> H2O + L-methionine + Oxidized thioredoxin | cytoplasm | 1.8.4.13, 1.8.4.14 | Prevotella_corporis_MJR7716__.RAST.CDS.2194 | -
L-Serine Ammonia-Lyase Ec:4.3.1.17 | L-serine -> Ammonium + Pyruvate | cytoplasm | 4.3.1.17 | Prevotella_corporis_MJR7716__.RAST.CDS.1989 and Prevotella_corporis_MJR7716__.RAST.CDS.1989 | -